Vitamin E metabolism in Homo sapiens
Subsystem of blankName (saracardoso/Metabolic_Models), a genome-scale metabolic model of Homo sapiens. It holds 45 reactions and 55 genes.

1. MAR06426, EC 1.14.13.30
   alpha-tocotrienol + H+ + NADPH + O2 => 13-hydroxy-alpha-tocotrienol + H2O + NADP+  (cytosol)
   Genes: CYP4F11 or CYP4F22 or CYP4F2 or CYP4F8 or CYP4F3
   Evidence: PMID 11997390, 10191290, 12368403, 11997390, 10191290, 12368403

2. MAR06428, EC 1.14.13.30
   13-hydroxy-alpha-tocotrienol + H+ + 2 NADPH + 2 O2 => 13-carboxy-alpha-tocotrienol + 3 H2O + 2 NADP+  (cytosol)
   Genes: CYP4F11 or CYP4F22 or CYP4F2 or CYP4F8 or CYP4F3
   Evidence: PMID 10191290, 11997390, 12368403, 11997390, 12368403, 10191290

3. MAR06427, EC 1.14.13.30
   alpha-tocotrienol + H+ + NADPH + O2 => 13-hydroxy-alpha-tocotrienol + H2O + NADP+  (endoplasmic reticulum)
   Genes: CYP4F11 or CYP4F22 or CYP4F2 or CYP4F8 or CYP4F3
   Evidence: PMID 11997390, 10191290, 12368403, 11997390, 10191290, 12368403 Closed in the default model.

4. MAR06429, EC 1.14.13.30
   13-hydroxy-alpha-tocotrienol + H+ + 2 NADPH + 2 O2 => 13-carboxy-alpha-tocotrienol + 3 H2O + 2 NADP+  (endoplasmic reticulum)
   Genes: CYP4F11 or CYP4F22 or CYP4F2 or CYP4F8 or CYP4F3
   Evidence: PMID 10191290, 11997390, 12368403, 11997390, 12368403, 10191290 Closed in the default model.

5. MAR06432, EC 1.1.1.35, 1.3.3.6, 2.3.1.154, 2.3.1.16, 3.1.2.2, 4.2.1.17, 5.1.99.4, 6.2.1.-
   13-carboxy-alpha-tocotrienol + ATP + CoA + 2 H2O + NAD+ => 11-carboxy-alpha-tocotrienol + AMP + 2 H+ + NADH + PPi + propanoyl-CoA  (mitochondria)
   Genes: ACAA1 or HSD17B10 or HADHA or ACOX3 or ACOT7 or ACOT8 or ACOT2 or ECHS1 or SLC27A1 or HSD17B4 or BAAT or HADHB or HADH or SLC27A2 or SLC27A3 or AASDH or ACOX1 or ACSF2 or SLC27A4 or ACAA2 or ACSF3 or ACOT4 or ACOT1 or AMACR

6. MAR06433, EC 1.1.1.35, 1.3.1.34, 1.3.3.6, 2.3.1.16, 3.1.2.2, 3.1.2.27, 4.2.1.17, 5.1.99.4, 5.3.3.8, 6.2.1.-
   11-carboxy-alpha-tocotrienol + ATP + CoA + 2 H2O + NAD+ + O2 => 9-carboxy-alpha-tocotrienol + acetyl-CoA + AMP + 2 H+ + H2O2 + NADH + PPi  (mitochondria)
   Genes: ACAA1 or HSD17B10 or HADHA or ACOX3 or ACOT7 or ACOT8 or DECR1 or ACOT2 or ECHS1 or SLC27A1 or HSD17B4 or BAAT or HADHB or HADH or SLC27A2 or SLC27A3 or AASDH or ACOX1 or ACSF2 or SLC27A4 or ACAA2 or ECI1 or ACSF3 or ACOT4 or ACOT1 or ECI2 or AMACR or DECR2

7. MAR06434
   9-carboxy-alpha-tocotrienol + ATP + CoA + 2 H2O + NAD+ => 7-carboxy-alpha-tocotrienol + AMP + 2 H+ + NADH + PPi + propanoyl-CoA  (mitochondria)

8. MAR06435, EC 1.1.1.35, 1.3.1.34, 1.3.3.6, 2.3.1.16, 3.1.2.2, 3.1.2.27, 4.2.1.17, 5.1.99.4, 5.3.3.8, 6.2.1.-
   7-carboxy-alpha-tocotrienol + ATP + CoA + 2 H2O + O2 => 5-carboxy-alpha-chromanol + acetyl-CoA + AMP + H+ + H2O2 + PPi  (mitochondria)
   Genes: ACAA1 or HSD17B10 or HADHA or ACOX3 or ACOT7 or ACOT8 or DECR1 or ACOT2 or ECHS1 or SLC27A1 or HSD17B4 or BAAT or HADHB or HADH or SLC27A2 or SLC27A3 or AASDH or ACOX1 or ACSF2 or SLC27A4 or ACAA2 or ECI1 or ACSF3 or ACOT4 or ACOT1 or ECI2 or AMACR or DECR2

9. MAR06436, EC 1.1.1.35, 1.3.3.6, 2.3.1.154, 2.3.1.16, 3.1.2.2, 4.2.1.17, 5.1.99.4, 6.2.1.-
   5-carboxy-alpha-chromanol + ATP + CoA + 2 H2O + NAD+ + O2 => 3-carboxy-alpha-chromanol + AMP + 2 H+ + H2O2 + NADH + PPi + propanoyl-CoA  (mitochondria)
   Genes: ACAA1 or HSD17B10 or HADHA or ACOX3 or ACOT7 or ACOT8 or ACOT2 or ECHS1 or SLC27A1 or HSD17B4 or BAAT or HADHB or HADH or SLC27A2 or SLC27A3 or AASDH or ACOX1 or ACSF2 or SLC27A4 or ACAA2 or ACSF3 or ACOT4 or ACOT1 or AMACR

10. MAR06441, EC 1.14.13.30
   gamma-tocotrienol + H+ + NADPH + O2 => 13-hydroxy-gamma-tocotrienol + H2O + NADP+  (cytosol)
   Genes: CYP4F11 or CYP4F22 or CYP4F2 or CYP4F8 or CYP4F3
   Evidence: PMID 11997390, 10191290, 12368403, 11997390, 10191290, 12368403

11. MAR06443, EC 1.14.13.30
   13-hydroxy-gamma-tocotrienol + H+ + 2 NADPH + 2 O2 => 13-carboxy-gamma-tocotrienol + 3 H2O + 2 NADP+  (cytosol)
   Genes: CYP4F11 or CYP4F22 or CYP4F2 or CYP4F8 or CYP4F3
   Evidence: PMID 11997390, 10191290, 12368403, 11997390, 10191290, 12368403

12. MAR06442, EC 1.14.13.30
   gamma-tocotrienol + H+ + NADPH + O2 => 13-hydroxy-gamma-tocotrienol + H2O + NADP+  (endoplasmic reticulum)
   Genes: CYP4F11 or CYP4F22 or CYP4F2 or CYP4F8 or CYP4F3
   Evidence: PMID 11997390, 10191290, 12368403, 11997390, 10191290, 12368403 Closed in the default model.

13. MAR06444, EC 1.14.13.30
   13-hydroxy-gamma-tocotrienol + H+ + 2 NADPH + 2 O2 => 13-carboxy-gamma-tocotrienol + 3 H2O + 2 NADP+  (endoplasmic reticulum)
   Genes: CYP4F11 or CYP4F22 or CYP4F2 or CYP4F8 or CYP4F3
   Evidence: PMID 11997390, 10191290, 12368403, 11997390, 10191290, 12368403 Closed in the default model.

14. MAR06447
   13-carboxy-gamma-tocotrienol + ATP + CoA + 2 H2O + NAD+ => 11-carboxy-gamma-tocotrienol + AMP + 2 H+ + NADH + PPi + propanoyl-CoA  (mitochondria)

15. MAR06448, EC 1.1.1.35, 1.3.1.34, 1.3.3.6, 2.3.1.16, 3.1.2.2, 3.1.2.27, 4.2.1.17, 5.1.99.4, 5.3.3.8, 6.2.1.-
   11-carboxy-gamma-tocotrienol + ATP + CoA + 2 H2O + NAD+ + O2 => 9-carboxy-gamma-tocotrienol + acetyl-CoA + AMP + 2 H+ + H2O2 + NADH + PPi  (mitochondria)
   Genes: ACAA1 or HSD17B10 or HADHA or ACOX3 or ACOT7 or ACOT8 or DECR1 or ACOT2 or ECHS1 or SLC27A1 or HSD17B4 or BAAT or HADHB or HADH or SLC27A2 or SLC27A3 or AASDH or ACOX1 or ACSF2 or SLC27A4 or ACAA2 or ECI1 or ACSF3 or ACOT4 or ACOT1 or ECI2 or AMACR or DECR2

16. MAR06450, EC 1.1.1.35, 1.3.3.6, 2.3.1.154, 2.3.1.16, 3.1.2.2, 4.2.1.17, 5.1.99.4, 6.2.1.-
   9-carboxy-gamma-tocotrienol + ATP + CoA + 2 H2O + NAD+ => 7-carboxy-gamma-tocotrienol + AMP + 2 H+ + NADH + PPi + propanoyl-CoA  (mitochondria)
   Genes: ACAA1 or HSD17B10 or HADHA or ACOX3 or ACOT7 or ACOT8 or ACOT2 or ECHS1 or SLC27A1 or HSD17B4 or BAAT or HADHB or HADH or SLC27A2 or SLC27A3 or AASDH or ACOX1 or ACSF2 or SLC27A4 or ACAA2 or ACSF3 or ACOT4 or ACOT1 or AMACR

17. MAR06451, EC 1.1.1.35, 1.3.1.34, 1.3.3.6, 2.3.1.16, 3.1.2.2, 3.1.2.27, 4.2.1.17, 5.1.99.4, 5.3.3.8, 6.2.1.-
   7-carboxy-gamma-tocotrienol + ATP + CoA + 2 H2O + O2 => 5-carboxy-gamma-chromanol + acetyl-CoA + AMP + H+ + H2O2 + PPi  (mitochondria)
   Genes: ACAA1 or HSD17B10 or HADHA or ACOX3 or ACOT7 or ACOT8 or DECR1 or ACOT2 or ECHS1 or SLC27A1 or HSD17B4 or BAAT or HADHB or HADH or SLC27A2 or SLC27A3 or AASDH or ACOX1 or ACSF2 or SLC27A4 or ACAA2 or ECI1 or ACSF3 or ACOT4 or ACOT1 or ECI2 or AMACR or DECR2

18. MAR06453, EC 1.1.1.35, 1.3.3.6, 2.3.1.154, 2.3.1.16, 3.1.2.2, 4.2.1.17, 5.1.99.4, 6.2.1.-
   5-carboxy-gamma-chromanol + ATP + CoA + 2 H2O + NAD+ + O2 => AMP + gamma-carboxyethyl-hydroxychroman + 2 H+ + H2O2 + NADH + PPi + propanoyl-CoA  (mitochondria)
   Genes: ACAA1 or HSD17B10 or HADHA or ACOX3 or ACOT7 or ACOT8 or ACOT2 or ECHS1 or SLC27A1 or HSD17B4 or BAAT or HADHB or HADH or SLC27A2 or SLC27A3 or AASDH or ACOX1 or ACSF2 or SLC27A4 or ACAA2 or ACSF3 or ACOT4 or ACOT1 or AMACR

19. MAR06459
   5-nitro-gamma-tocopherol <=> gamma-tocopheroxyl-radical + nitrite  (cytosol)
   Evidence: PMID 11890747, 9789014

20. MAR06456
   gamma-tocopheroxyl-radical + H+ <=> gamma-tocopherol  (cytosol)
   Evidence: PMID 9789014

21. MAR06460
   5-nitro-gamma-tocopherol + H2O <=> gamma-tocopherol + H+ + peroxynitrite  (cytosol)
   Evidence: PMID 11890747

22. MAR06464, EC 1.14.13.30
   gamma-tocopherol + H+ + NADPH + O2 => 13-hydroxy-gamma-tocopherol + H2O + NADP+  (cytosol)
   Genes: CYP4F11 or CYP4F22 or CYP4F2 or CYP4F8 or CYP4F3
   Evidence: PMID 11997390

23. MAR06466, EC 1.14.13.30
   13-hydroxy-gamma-tocopherol + H+ + 2 NADPH + 2 O2 => 13-carboxy-gamma-tocopherol + 3 H2O + 2 NADP+  (cytosol)
   Genes: CYP4F11 or CYP4F22 or CYP4F2 or CYP4F8 or CYP4F3
   Evidence: PMID 11997390

24. RE3636C (MAR04007), EC 1.3.3.6
   gamma-tocopheroxyl-radical + H2O => 8alpha-hydroxy-gamma-tocopherone + H+  (cytosol)
   Evidence: PMID 10385606, 11722951, 9789014 Closed in the default model.

25. MAR06457
   8alpha-hydroxy-gamma-tocopherone => gamma-tocopheroxyl-radical + hydroxide  (cytosol)
   Evidence: PMID 10385606, 9789014, 11722951 Closed in the default model.

26. MAR06465, EC 1.14.13.30
   gamma-tocopherol + H+ + NADPH + O2 => 13-hydroxy-gamma-tocopherol + H2O + NADP+  (endoplasmic reticulum)
   Genes: CYP4F11 or CYP4F22 or CYP4F2 or CYP4F8 or CYP4F3
   Evidence: PMID 11997390 Closed in the default model.

27. MAR06467, EC 1.14.13.30
   13-hydroxy-gamma-tocopherol + H+ + 2 NADPH + 2 O2 => 13-carboxy-gamma-tocopherol + 3 H2O + 2 NADP+  (endoplasmic reticulum)
   Genes: CYP4F11 or CYP4F22 or CYP4F2 or CYP4F8 or CYP4F3
   Evidence: PMID 11997390 Closed in the default model.

28. MAR06470
   13-carboxy-gamma-tocopherol + ATP + CoA + 2 H2O + NAD+ + O2 => 11-carboxy-gamma-chromanol + AMP + 2 H+ + H2O2 + NADH + PPi + propanoyl-CoA  (mitochondria)

29. MAR06471, EC 1.1.1.35, 1.3.3.6, 2.3.1.154, 2.3.1.16, 3.1.2.2, 4.2.1.17, 5.1.99.4, 6.2.1.-
   11-carboxy-gamma-chromanol + ATP + CoA + 2 H2O + NAD+ + O2 => 9-carboxy-gamma-chromanol + acetyl-CoA + AMP + 2 H+ + H2O2 + NADH + PPi  (mitochondria)
   Genes: ACAA1 or HSD17B10 or HADHA or ACOX3 or ACOT7 or ACOT8 or ACOT2 or ECHS1 or SLC27A1 or HSD17B4 or BAAT or HADHB or HADH or SLC27A2 or SLC27A3 or AASDH or ACOX1 or ACSF2 or SLC27A4 or ACAA2 or ACSF3 or ACOT4 or ACOT1 or AMACR

30. MAR06472, EC 1.1.1.35, 1.3.3.6, 2.3.1.154, 2.3.1.16, 3.1.2.2, 4.2.1.17, 5.1.99.4, 6.2.1.-
   9-carboxy-gamma-chromanol + ATP + CoA + 2 H2O + NAD+ + O2 => 7-carboxy-gamma-chromanol + AMP + 2 H+ + H2O2 + NADH + PPi + propanoyl-CoA  (mitochondria)
   Genes: ACAA1 or HSD17B10 or HADHA or ACOX3 or ACOT7 or ACOT8 or ACOT2 or ECHS1 or SLC27A1 or HSD17B4 or BAAT or HADHB or HADH or SLC27A2 or SLC27A3 or AASDH or ACOX1 or ACSF2 or SLC27A4 or ACAA2 or ACSF3 or ACOT4 or ACOT1 or AMACR

31. MAR06473, EC 1.1.1.35, 1.3.3.6, 2.3.1.154, 2.3.1.16, 3.1.2.2, 4.2.1.17, 5.1.99.4, 6.2.1.-
   7-carboxy-gamma-chromanol + ATP + CoA + 2 H2O + NAD+ + O2 => 5-carboxy-gamma-chromanol + acetyl-CoA + AMP + 2 H+ + H2O2 + NADH + PPi  (mitochondria)
   Genes: ACAA1 or HSD17B10 or HADHA or ACOX3 or ACOT7 or ACOT8 or ACOT2 or ECHS1 or SLC27A1 or HSD17B4 or BAAT or HADHB or HADH or SLC27A2 or SLC27A3 or AASDH or ACOX1 or ACSF2 or SLC27A4 or ACAA2 or ACSF3 or ACOT4 or ACOT1 or AMACR

32. MAR06476, EC 1.14.13.30
   alpha-tocopherol + H+ + NADPH + O2 => 13-hydroxy-alpha-tocopherol + H2O + NADP+  (cytosol)
   Genes: CYP4F11 or CYP4F22 or CYP4F2 or CYP4F8 or CYP4F3
   Evidence: PMID 11997390

33. MAR06478, EC 1.14.13.30
   13-hydroxy-alpha-tocopherol + H+ + 2 NADPH + 2 O2 => 13-carboxy-alpha-tocopherol + 3 H2O + 2 NADP+  (cytosol)
   Genes: CYP4F11 or CYP4F22 or CYP4F2 or CYP4F8 or CYP4F3
   Evidence: PMID 11997390

34. MAR06500
   alpha-tocopheryl hydroquinone [cytosol] + ubiquinone [mitochondria] => alpha-tocopheryl quinone [cytosol] + ubiquinol [mitochondria]
   Evidence: PMID 9223282, 9223282 Closed in the default model.

35. MAR06477, EC 1.14.13.30
   alpha-tocopherol + H+ + NADPH + O2 => 13-hydroxy-alpha-tocopherol + H2O + NADP+  (endoplasmic reticulum)
   Genes: CYP4F11 or CYP4F22 or CYP4F2 or CYP4F8 or CYP4F3
   Evidence: PMID 11997390 Closed in the default model.

36. MAR06479, EC 1.14.13.30
   13-hydroxy-alpha-tocopherol + H+ + 2 NADPH + 2 O2 => 13-carboxy-alpha-tocopherol + 3 H2O + 2 NADP+  (endoplasmic reticulum)
   Genes: CYP4F11 or CYP4F22 or CYP4F2 or CYP4F8 or CYP4F3
   Evidence: PMID 11997390 Closed in the default model.

37. MAR06482
   13-carboxy-alpha-tocopherol + ATP + CoA + 2 H2O + NAD+ + O2 => 11-carboxy-alpha-chromanol + AMP + 2 H+ + H2O2 + NADH + PPi + propanoyl-CoA  (mitochondria)

38. MAR06484, EC 1.1.1.35, 1.3.3.6, 2.3.1.154, 2.3.1.16, 3.1.2.2, 4.2.1.17, 5.1.99.4, 6.2.1.-
   11-carboxy-alpha-chromanol + ATP + CoA + 2 H2O + NAD+ + O2 => 9-carboxy-alpha-chromanol + acetyl-CoA + AMP + 2 H+ + H2O2 + NADH + PPi  (mitochondria)
   Genes: ACAA1 or HSD17B10 or HADHA or ACOX3 or ACOT7 or ACOT8 or ACOT2 or ECHS1 or SLC27A1 or HSD17B4 or BAAT or HADHB or HADH or SLC27A2 or SLC27A3 or AASDH or ACOX1 or ACSF2 or SLC27A4 or ACAA2 or ACSF3 or ACOT4 or ACOT1 or AMACR

39. MAR06486, EC 1.1.1.35, 1.3.3.6, 2.3.1.154, 2.3.1.16, 3.1.2.2, 4.2.1.17, 5.1.99.4, 6.2.1.-
   9-carboxy-alpha-chromanol + ATP + CoA + 2 H2O + NAD+ + O2 => 7-carboxy-alpha-chromanol + AMP + 2 H+ + H2O2 + NADH + PPi + propanoyl-CoA  (mitochondria)
   Genes: ACAA1 or HSD17B10 or HADHA or ACOX3 or ACOT7 or ACOT8 or ACOT2 or ECHS1 or SLC27A1 or HSD17B4 or BAAT or HADHB or HADH or SLC27A2 or SLC27A3 or AASDH or ACOX1 or ACSF2 or SLC27A4 or ACAA2 or ACSF3 or ACOT4 or ACOT1 or AMACR

40. MAR06488
   7-carboxy-alpha-chromanol + ATP + CoA + 2 H2O + NAD+ + O2 => 5-carboxy-alpha-chromanol + acetyl-CoA + AMP + 2 H+ + H2O2 + NADH + PPi  (mitochondria)

41. RE2327C (MAR03047), EC 1.14.99.10
   alpha-tocopheryl hydroquinone + ubiquinone => alpha-tocopheryl quinone + ubiquinol  (cytosol)
   Evidence: PMID 9223282 Closed in the default model.

42. MAR06490, EC 2.4.1.17
   gamma-carboxyethyl-hydroxychroman + UDP-glucuronate => gamma-CEHC-glucuronide + UDP  (cytosol)
   Genes: UGT2B10 or UGT2A3 or UGT2B28 or UGT3A1 or UGT2B4 or UGT1A6 or UGT3A2 or UGT2B7 or UGT2A1 or UGT2B15 or UGT2B17 or UGT2B11 or UGT1A5 or UGT1A9 or UGT1A1 or UGT1A8 or UGT1A10 or UGT1A3 or UGT1A7 or UGT1A4
   Evidence: PMID 10191290 Closed in the default model.

43. MAR06492, EC 3.2.1.31
   gamma-CEHC-glucuronide + H2O <=> gamma-carboxyethyl-hydroxychroman + glucuronate + H+  (cytosol)
   Genes: KL or GUSB
   Evidence: PMID 10191290, 10191290

44. MAR06495, EC 2.4.1.17
   3-carboxy-alpha-chromanol + UDP-glucuronate => alpha-CEHC-glucuronide + UDP  (cytosol)
   Genes: UGT2B10 or UGT2A3 or UGT2B28 or UGT3A1 or UGT2B4 or UGT1A6 or UGT3A2 or UGT2B7 or UGT2A1 or UGT2B15 or UGT2B17 or UGT2B11 or UGT1A5 or UGT1A9 or UGT1A1 or UGT1A8 or UGT1A10 or UGT1A3 or UGT1A7 or UGT1A4
   Evidence: PMID 10191290 Closed in the default model.

45. MAR06496, EC 3.2.1.31
   alpha-CEHC-glucuronide + H2O => 3-carboxy-alpha-chromanol + glucuronate + H+  (cytosol)
   Genes: KL or GUSB
   Evidence: PMID 10191290, 11818531, 11087858, 10690708 Closed in the default model.

Genes: CYP4F11, CYP4F22, CYP4F2, CYP4F8, CYP4F3, ACAA1, HSD17B10, HADHA, ACOX3, ACOT7, ACOT8, ACOT2, ECHS1, SLC27A1, HSD17B4, BAAT, HADHB, HADH, SLC27A2, SLC27A3, AASDH, ACOX1, ACSF2, SLC27A4, ACAA2, ACSF3, ACOT4, ACOT1, AMACR, DECR1, ECI1, ECI2, DECR2, UGT2B10, UGT2A3, UGT2B28, UGT3A1, UGT2B4, UGT1A6, UGT3A2, UGT2B7, UGT2A1, UGT2B15, UGT2B17, UGT2B11, UGT1A5, UGT1A9, UGT1A1, UGT1A8, UGT1A10, UGT1A3, UGT1A7, UGT1A4, KL, GUSB